One subsystem of AGORA2 Erysipelotrichaceae bacterium 2 2 44A, a genome-scale metabolic model of Erysipelotrichaceae bacterium 2 2 44A, version 2.01: 9 reactions and 5 genes.

1. aconitase (half-reaction A, Citrate hydro-lyase), EC 4.2.1.3
   Citrate ⇌ cis-Aconitate + H2O  (cytosol)
   Genes: unknown gene and HMPREF9022_RS17490

2. aconitase (half-reaction B, Isocitrate hydro-lyase), EC 4.2.1.3
   cis-Aconitate + H2O ⇌ Isocitrate  (cytosol)
   Genes: unknown gene and HMPREF9022_RS17490

3. isocitrate dehydrogenase NAD, EC 1.1.1.41
   Isocitrate + NAD+ ⇌ 2-Oxoglutarate + CO2 + NADH  (cytosol)
   Genes: HMPREF9022_RS17500

4. fumarate reductase, EC 1.3.99.1
   Fumarate + Menaquinol 8 → Menaquinone 8 + Succinate  (cytosol)

5. fumarate reductase, EC 1.3.99.1
   2-Demethylmenaquinol 8 + Fumarate → 2-Demethylmenaquinone 8 + Succinate  (cytosol)

6. fumarate reductase, EC 1.3.99.1
   Fumarate + Ubiquinol-8 → Ubiquinone-8 + Succinate  (cytosol)

7. Fumarase, EC 4.2.1.2
   Fumarate + H2O ⇌ L-malate  (cytosol)
   Genes: HMPREF9022_RS04090

8. Oxaloacetate synthase, reversible, EC 2.3.3.1, 2.3.3.3, 4.1.3.7
   Citrate + CoA + H+ ⇌ Acetyl-CoA + H2O + Oxaloacetate  (cytosol)
   Genes: HMPREF9022_RS17495

9. phosphoenolpyruvate carboxykinase, EC 4.1.1.49
   ATP + Oxaloacetate ⇌ ADP + CO2 + Phosphoenolpyruvate  (cytosol)
   Genes: HMPREF9022_RS04185

Genes: HMPREF9022_RS17490, HMPREF9022_RS04090, HMPREF9022_RS17500, HMPREF9022_RS17495, HMPREF9022_RS04185

Subsystem: Citric acid cycle